Tyrosine metabolism in Enterococcus faecalis SF1592
Subsystem of AGORA2 Enterococcus faecalis SF1592, a genome-scale metabolic model of Enterococcus faecalis SF1592, version 2.01. It holds 5 reactions and 6 genes.

- L-dopa + H+ -> CO2 + Dopamine in the cytosol. 3-Hydroxy-L-Tyrosine Carboxy-Lyase (EC 4.1.1.28), encoded by 1158630.3.590.peg.
- NAD+ + Prephenate -> 3-(4-hydroxyphenyl)pyruvate + CO2 + NADH in the cytosol. prephenate dehydrogenase (EC 1.3.1.12), encoded by 1158630.3.1488_15.peg.
- 2-Oxoglutarate + L-tyrosine <-> 3-(4-hydroxyphenyl)pyruvate + L-glutamate in the cytosol. Tyrosine Transaminase (EC 2.6.1.1, 2.6.1.5, 2.6.1.57, 2.6.1.9), encoded by 1158630.3.186_21.peg or 1158630.3.2145_21.peg or 1158630.3.839_21.peg.
- NADP+ + Prephenate -> 3-(4-hydroxyphenyl)pyruvate + CO2 + NADPH in the cytosol. PrephenateNADP+ oxidoreductase(decarboxylating) (EC 1.3.1.13), encoded by UCY_RS12105.
- H+ + L-tyrosine -> CO2 + Tyramine in the cytosol. L-Tyrosine Carboxy-Lyase (EC 4.1.1.25, 4.1.1.28), encoded by 1158630.3.590.peg.